AGORA2 Enterococcus faecalis S613: Xenobiotics metabolism
Organism: Enterococcus faecalis S613
27 reactions and 30 genes.

1. 5-Amino-4-imidazole carboxylate synthase (AIZLCS)
   5-Aminoimidazole + Carbon dioxide ⇌ 4-Amino-5-imidazolecarboxylic acid + proton  (cytosol)
   Genes: WP_002368266.1

2. alcophosphamide:NAD+ oxidoreductase (APOR)
   Aldophosphamide + proton + Nicotinamide adenine dinucleotide - reduced ⇌ Alcophosphamide + Nicotinamide adenine dinucleotide  (cytosol)
   Genes: WP_002360997.1 or HMPREF9376_RS17915 or HMPREF9376_RS14010 or WP_002369360.1 or HMPREF9376_RS15020

3. 3-Carboxy-2-hydroxymuconate semialdehyde decarboxylase (CHMSADC)
   2-Hydroxymuconate semialdehyde + Carbon dioxide ⇌ 3-Carboxy-2-hydroxymuconate semialdehyde + proton  (cytosol)
   Genes: WP_002368266.1

4. Cyanohydrin benzaldehyde-lyase (CHNZALDL)
   Cyanohydrin ⇌ hydrogen cyanide + Ketone  (cytosol)
   Genes: WP_002331202.1

5. cyclic-imide amidohydrolase (decyclicizing) (CIAH)
   Water + 2,5-Pyrroledione ⇌ proton + Maleamate  (cytosol)
   Genes: HMPREF9376_RS05520 or WP_002368905.1

6. Bis(4-chlorophenyl)methane carboxylase (CLPMC)
   Bis(4-chlorophenyl)methane + Carbon dioxide ⇌ Bis(4-chlorophenyl)acetate + proton  (cytosol)
   Genes: WP_002368266.1

7. cis-3-Chloro-2-propene-1-ol:NAD+ oxidoreductase (CLPOR)
   cis-3-Chloro-2-propene-1-ol + Nicotinamide adenine dinucleotide ⇌ cis-3-Chloroallyl aldehyde + proton + Nicotinamide adenine dinucleotide - reduced  (cytosol)
   Genes: WP_002369360.1 or HMPREF9376_RS15020 or HMPREF9376_RS14010 or HMPREF9376_RS17915 or WP_002360997.1

8. Cyromazine hydrolase (CMZNH)
   Cyclopropylmelamine + Water + proton ⇌ N-Cyclopropylammeline + Ammonium  (cytosol)
   Genes: HMPREF9376_RS07445

9. N-Cyclopropylammeline Hydrolase (CPAMLNH)
   N-Cyclopropylammeline + Water + proton ⇌ N-Cyclopropylammelide + Ammonium  (cytosol)
   Genes: HMPREF9376_RS07445

10. N-Cyclopropylammelide Hydrolase (CPALDH)
   N-Cyclopropylammelide + Water + proton ⇌ Cyanuric acid + Cyclopropylamine  (cytosol)
   Genes: HMPREF9376_RS07445

11. Cephalosporin-C acetylhdrolase (CSPRNAH)
   Cephalosporin C + Water ⇌ Acetate + Deacetylcephalosporin C + proton  (cytosol)
   Genes: WP_002367839.1

12. Dichloromethane chloride-lyase (chloride-hydrolysing) (DCMTHCL)
   Dichloromethane + Water ⇌ 2 Hydrochloric Acid + formaldehyde  (cytosol)
   Genes: WP_002368841.1 or HMPREF9376_RS04985

13. 5-deoxy-5-fluorocytidine aminohydrolase (DOFCAH)
   5-Deoxy-5-fluorocytidine + Water + proton ⇌ 5-Deoxy-5-fluorouridine + Ammonium  (cytosol)
   Genes: HMPREF9376_RS09970

14. N-Formimino-L-aspartate hydroxylase (FASPH)
   N-Formimino-L-aspartate ⇌ Water + Imidazolone acetate  (cytosol)
   Genes: HMPREF9376_RS12630 or HMPREF9376_RS09670 or WP_002390168.1

15. N-Formimino-L-aspartate iminohydrolase (FASPIH)
   Water + N-Formimino-L-aspartate ⇌ N-Formyl-L-aspartate + Ammonium  (cytosol)
   Genes: HMPREF9376_RS12570

16. 5-fluorouridine monophosphate:diphosphate phospho-alpha-D-ribosyl-transferase (FUMNPRT)
   5-Fluorouracil + proton + 5-Phospho-alpha-D-ribose 1-diphosphate ⇌ 5-Fluorouridine monophosphate + Diphosphate  (cytosol)
   Genes: HMPREF9376_RS14820 or WP_002382407.1

17. 2-hydroxybiphenyl-2-sulfinate sulfohydrolase (HBPSSH)
   Water + 2-(2-Hydroxyphenyl)benzenesulfinate ⇌ 2-Hydroxybiphenyl + proton + Sulfite  (cytosol)
   Genes: WP_002369492.1

18. 2-Hydroxy-cyclohexan-1-one amidohydrolase (HCHAH)
   epsilon-Caprolactam + Water ⇌ 6-Aminohexanoate  (cytosol)
   Genes: HMPREF9376_RS12630 or HMPREF9376_RS09670 or WP_002390168.1

19. 2-Hydroxyisophthalate Decarboxylase (HIPDC)
   proton + 2-Hydroxy-1,3-benzenedicarboxylic acid ⇌ Carbon dioxide + Salicylic acid, o-Hydroxybenzoic acid  (cytosol)
   Genes: WP_002368266.1

20. Trichloroethanol:NAD+ Oxidoreductase (HMR_7038), EC 1.1.1.1
   Chloral Hydrate + proton + Nicotinamide adenine dinucleotide - reduced → Trichloroethanol + Water + Nicotinamide adenine dinucleotide  (cytosol)
   Genes: WP_002369360.1 or HMPREF9376_RS15020 or HMPREF9376_RS14010 or WP_002360997.1 or HMPREF9376_RS17915

21. 4-hydroxy-5-phenyltetrahydro-1,3-oxazin-2-one:NAD+ oxidoreductase (HPTHOOR)
   4-Hydroxy-5-phenyltetrahydro-1,3-oxazin-2-one + Nicotinamide adenine dinucleotide ⇌ 5-Phenyl-1,3-oxazinane-2,4-dione + proton + Nicotinamide adenine dinucleotide - reduced  (cytosol)
   Genes: WP_002360997.1 or HMPREF9376_RS17915 or HMPREF9376_RS15020 or WP_002369360.1 or HMPREF9376_RS14010

22. ATP:5-methyldeoxycytidine-5-phosphate phosphotransferase (MDOCPPT)
   ATP + Deoxy-5-methylcytidylate ⇌ 5-Methyldeoxycytidine diphosphate + ADP  (cytosol)
   Genes: WP_002356761.1

23. 2-phenyl-1,3-propanediol monocarbamate:NAD+ oxidoreductase (PPDMCOR)
   2-Phenyl-1,3-propanediol monocarbamate + Nicotinamide adenine dinucleotide ⇌ 3-Carbamoyl-2-phenylpropionaldehyde + proton + Nicotinamide adenine dinucleotide - reduced  (cytosol)
   Genes: WP_002369360.1 or HMPREF9376_RS15020 or HMPREF9376_RS14010 or HMPREF9376_RS17915 or WP_002360997.1

24. ATP:streptomycin 6-phosphotransferase (SMCNPT)
   ATP + Streptomycin ⇌ ADP + Streptomycin 6-phosphate  (cytosol)
   Genes: HMPREF9376_RS16670 or WP_002355594.1

25. trans-3-Chloro-2-propene-1-ol:NAD+ oxidoreductase (TCLPOR)
   Nicotinamide adenine dinucleotide + trans-3-Chloro-2-propene-1-ol ⇌ proton + Nicotinamide adenine dinucleotide - reduced + trans-3-Chloroallyl aldehyde  (cytosol)
   Genes: HMPREF9376_RS17915 or WP_002360997.1 or HMPREF9376_RS14010 or WP_002369360.1 or HMPREF9376_RS15020

26. 6-thioinosine 5-monophosphate:NAD+ oxidoreductase (TIMNPOR)
   6-Thioinosine 5-monophosphate + Water + Nicotinamide adenine dinucleotide ⇌ 6-Thioxanthine 5-monophosphate + proton + Nicotinamide adenine dinucleotide - reduced  (cytosol)
   Genes: WP_002355966.1

27. ATP:viomycin O-phosphotransferase (VMCNPT)
   ATP + Viomycin ⇌ ADP + proton + O-Phosphoviomycin  (cytosol)
   Genes: WP_002355572.1 or WP_002356498.1 or WP_002368875.1 or HMPREF9376_RS07270 or WP_002390359.1

Genes: WP_002368266.1, WP_002360997.1, HMPREF9376_RS17915, HMPREF9376_RS14010, WP_002369360.1, HMPREF9376_RS15020, WP_002331202.1, HMPREF9376_RS05520, WP_002368905.1, HMPREF9376_RS07445, WP_002367839.1, WP_002368841.1, HMPREF9376_RS04985, HMPREF9376_RS09970, HMPREF9376_RS12630, HMPREF9376_RS09670, WP_002390168.1, HMPREF9376_RS12570, HMPREF9376_RS14820, WP_002382407.1, WP_002369492.1, WP_002356761.1, HMPREF9376_RS16670, WP_002355594.1, WP_002355966.1, WP_002355572.1, WP_002356498.1, WP_002368875.1, HMPREF9376_RS07270, WP_002390359.1